Cupriavidus_0 (cgj-tang/MAMBO_MCMC_run): Tyrosine metabolism
Organism: an organism or community that the file does not name
4 reactions and 3 genes.
The model file names no subsystems; reactions are grouped by the subsystem or pathway that their identifiers have in BiGG, VMH, KEGG or MetaCyc, so a group may be only a fragment of its pathway.

reaction | equation | compartment | EC | gene rule | PMID
3-Hydroxyphenylacetate,NADH:oxygen oxidoreductase (3-hydroxylating) | NADH + O2 + H+ + 3-Hydroxyphenylacetate -> H2O + NAD + Homoprotocatechuate | cytosol_0 | 1.14.13.3, 1.14.14.9 | kb|g.551.peg.1420 | -
rxn01203 | 2,4-Dihydroxyhept-2-enedioate -> Pyruvate + 4-Oxobutanoate | cytosol_0 | 4.1.2.- | kb|g.551.peg.4942 | -
4-hydroxyphenylacetate,NADH:oxygen oxidoreductase (3-hydroxylating) | NADH + O2 + H+ + 4-Hydroxyphenylacetate -> H2O + NAD + Homoprotocatechuate | cytosol_0 | 1.14.13.3, 1.14.14.9 | kb|g.551.peg.1420 | -
5-Carboxymethyl-2-hydroxymuconate | 5-Carboxymethyl-2-hydroxymuconate <-> 5-Carboxy-2-oxohept-3-enedioate | cytosol_0 | 5.3.3.10 | kb|g.551.peg.47 | -

Genes: kb|g.551.peg.1420, kb|g.551.peg.4942, kb|g.551.peg.47